Cardiolipin Biosynthesis CL(i-12:0/i-18:0/i-12:0/a-25:0)[rac] (SMP0462162)

Organism: Homo sapiens
Category: Metabolite Pathway / Metabolic

Description
Cardiolipin (CL) is an important component of the inner mitochondrial membrane where it constitutes about 20% of the total lipid composition. It is essential for the optimal function of numerous enzymes that are involved in mitochondrial energy metabolism (Wikipedia). Cardiolipin biosynthesis occurs mainly in the mitochondria, but there also exists an alternative synthesis route for CDP-diacylglycerol that takes place in the endoplasmic reticulum. This second route may supplement this pathway. All membrane-localized enzymes are coloured dark green in the image. First, dihydroxyacetone phosphate (or glycerone phosphate) from glycolysis is used by the cytosolic enzyme glycerol-3-phosphate dehydrogenase [NAD(+)] to synthesize sn-glycerol 3-phosphate. Second, the mitochondrial outer membrane enzyme glycerol-3-phosphate acyltransferase esterifies an acyl-group to the sn-1 position of sn-glycerol 3-phosphate to form 1-acyl-sn-glycerol 3-phosphate (lysophosphatidic acid or LPA). Third, the enzyme 1-acyl-sn-glycerol-3-phosphate acyltransferase converts LPA into phosphatidic acid (PA or 1,2-diacyl-sn-glycerol 3-phosphate) by esterifying an acyl-group to the sn-2 position of the glycerol backbone. PA is then transferred to the inner mitochondrial membrane to continue cardiolipin synthesis. Fourth, magnesium-dependent phosphatidate cytidylyltransferase catalyzes the conversion of PA into CDP-diacylglycerol. Fifth, CDP-diacylglycerol--glycerol-3-phosphate 3-phosphatidyltransferase synthesizes phosphatidylglycerophosphate (PGP). Sixth, phosphatidylglycerophosphatase and protein-tyrosine phosphatase dephosphorylates PGP to form phosphatidylglycerol (PG). Last, cardiolipin synthase catalyzes the synthesis of cardiolipin by transferring a phosphatidyl group from a second CDP-diacylglycerol to PG. It requires a divalent metal cation cofactor.

Reactions among these elements
1. Dihydroxyacetone phosphate + NADH => Glycerol 3-phosphate + NAD; enzyme: Glycerol-3-phosphate dehydrogenase [NAD(+)], cytoplasmic (GPD1)
2. Isododecanoyl-CoA + Glycerol 3-phosphate => Coenzyme A + LysoPA(i-12:0/0:0); enzyme: Glycerol-3-phosphate acyltransferase (GPAM)
3. LysoPA(i-12:0/0:0) + Isooctadecanoyl-CoA => PA(i-12:0/i-18:0) + Coenzyme A; enzyme: 1-Acyl-sn-glycerol-3-phosphate acyltransferase epsilon (AGPAT5)
4. Cytidine triphosphate + PA(i-12:0/i-18:0) => Pyrophosphate + CDP-DG(i-12:0/i-18:0); enzyme: Phosphatidate cytidylyltransferase 2 (CDS2)
5. CDP-DG(i-12:0/i-18:0) + Glycerol 3-phosphate => PGP(i-12:0/i-18:0) + Cytidine monophosphate; enzyme: CDP-diacylglycerol--glycerol-3-phosphate 3-phosphatidyltransferase, mitochondrial (PGS1)

Proteins
Glycerol-3-phosphate dehydrogenase [NAD(+)], cytoplasmic (GPD1, P21695); 1-Acyl-sn-glycerol-3-phosphate acyltransferase epsilon (AGPAT5, Q9NUQ2); Phosphatidate cytidylyltransferase 2 (CDS2, O95674); CDP-diacylglycerol--glycerol-3-phosphate 3-phosphatidyltransferase, mitochondrial (PGS1, Q32NB8); Phosphatidylglycerophosphatase and protein-tyrosine phosphatase 1 (PTPMT1, Q8WUK0); Cardiolipin synthase (CRLS1, Q9UJA2); Glycerol-3-phosphate acyltransferase

Genes in the diagram
GPAM

Metabolites
CDP-DG(i-12:0/a-25:0); CDP-DG(i-12:0/i-18:0); Coenzyme A; Cytidine monophosphate; Cytidine triphosphate; Dihydroxyacetone phosphate; Glycerol 3-phosphate; Hydrogen Ion; Isododecanoyl-CoA; Isooctadecanoyl-CoA; LysoPA(i-12:0/0:0); NAD; NADH; PA(i-12:0/i-18:0); PG(16:0/16:0); PGP(i-12:0/i-18:0); Phosphate; Pyrophosphate; Water

References
PMID 16678169, PMID 21173190, PMID 22409430, PMID 16460752, PMID 24549054, PMID 7772607, PMID 14702039, PMID 17974005